AGORA 1.03 Lactobacillus amylovorus GRL 1112: Urea cycle
Organism: Lactobacillus amylovorus GRL 1112
4 reactions and 5 genes.

1. L-Glutamate 5-Semialdehyde Dehydratase (Spontaneous)
   L-Glutamate 5-semialdehyde => 1-Pyrroline-5-carboxylate + H2O + H+  (cytosol)
   Genes: unknown gene

2. L Citrulline N5 carbamoyldihydrolase
   L-citrulline + H2O + 2 H+ <=> CO2 + Ammonium + Ornithine  (cytosol)
   Genes: g.3001.peg.727 or g.3001.peg.2111

3. ornithine carbamoyltransferase, EC 2.1.3.3
   Carbamoyl phosphate + Ornithine <=> L-citrulline + H+ + phosphate  (cytosol)
   Genes: g.3001.peg.579

4. Ornithine Decarboxylase, EC 4.1.1.17
   H+ + Ornithine => CO2 + Putrescine  (cytosol)
   Genes: g.3001.peg.878 or g.3001.peg.1694